A KEGG organism pathway
Organism: Pantoea sp. X85 (Prokaryotes > Bacteria > Enterobacteria > Pantoea)
The steps and any description are KEGG's general ones. This genome's genes are matched to them by orthology.
Only part of this genome's gene assignments is listed here.

Reactions:
  L-Tyrosine => L-Tyrosyl-tRNA(Tyr). ATP + L-Tyrosine + tRNA(Tyr) <=> AMP + Diphosphate + L-Tyrosyl-tRNA(Tyr) (R02918, EC 6.1.1.1). Catalysed by tyrosyl-tRNA synthetase: tyrS (P6287_08730).
  L-Alanine => L-Alanyl-tRNA. ATP + L-Alanine + tRNA(Ala) <=> AMP + Diphosphate + L-Alanyl-tRNA (R03038, EC 6.1.1.7). Catalysed by alanyl-tRNA synthetase: alaS (P6287_15100).
  L-Arginine => L-Arginyl-tRNA(Arg). ATP + L-Arginine + tRNA(Arg) <=> AMP + Diphosphate + L-Arginyl-tRNA(Arg) (R03646, EC 6.1.1.19). Catalysed by arginyl-tRNA synthetase: argS (P6287_10995).
  L-Asparagine => L-Asparaginyl-tRNA(Asn). ATP + L-Asparagine + tRNA(Asn) <=> AMP + Diphosphate + L-Asparaginyl-tRNA(Asn) (R03648, EC 6.1.1.22). Catalysed by asparaginyl-tRNA synthetase: asnS (P6287_06930).
  L-Cysteine => L-Cysteinyl-tRNA(Cys). ATP + L-Cysteine + tRNA(Cys) <=> AMP + Diphosphate + L-Cysteinyl-tRNA(Cys) (R03650, EC 6.1.1.16). Catalysed by cysteinyl-tRNA synthetase: cysS (P6287_05265).
  L-Glutamine => Glutaminyl-tRNA. ATP + L-Glutamine + tRNA(Gln) <=> AMP + Diphosphate + Glutaminyl-tRNA (R03652, EC 6.1.1.18). Catalysed by glutaminyl-tRNA synthetase: glnS (P6287_05755).
  Glycine => Glycyl-tRNA(Gly). ATP + Glycine + tRNA(Gly) <=> AMP + Diphosphate + Glycyl-tRNA(Gly) (R03654, EC 6.1.1.14). Catalysed by glycyl-tRNA synthetase alpha chain: glyQ (P6287_00330); glycyl-tRNA synthetase beta chain: glyS (P6287_00335).
  L-Histidine => L-Histidyl-tRNA(His). ATP + L-Histidine + tRNA(His) <=> AMP + Diphosphate + L-Histidyl-tRNA(His) (R03655, EC 6.1.1.21). Catalysed by histidyl-tRNA synthetase: hisS (P6287_14395).
  L-Isoleucine => L-Isoleucyl-tRNA(Ile). ATP + L-Isoleucine + tRNA(Ile) <=> AMP + Diphosphate + L-Isoleucyl-tRNA(Ile) (R03656, EC 6.1.1.5). Catalysed by isoleucyl-tRNA synthetase: ileS (P6287_03340).
  L-Leucine => L-Leucyl-tRNA. ATP + L-Leucine + tRNA(Leu) <=> AMP + Diphosphate + L-Leucyl-tRNA (R03657, EC 6.1.1.4). Catalysed by leucyl-tRNA synthetase: leuS (P6287_05630).
  L-Lysine => L-Lysyl-tRNA. ATP + L-Lysine + tRNA(Lys) <=> AMP + Diphosphate + L-Lysyl-tRNA (R03658, EC 6.1.1.6). Catalysed by lysyl-tRNA synthetase, class II: lysS (P6287_15620).
  L-Methionine => L-Methionyl-tRNA. ATP + L-Methionine + tRNA(Met) <=> AMP + Diphosphate + L-Methionyl-tRNA (R03659, EC 6.1.1.10). Catalysed by methionyl-tRNA synthetase: metG (P6287_12625).
  L-Methionyl-tRNA + 10-Formyltetrahydrofolate <=> Tetrahydrofolate + N-Formylmethionyl-tRNA (R03940, EC 2.1.2.9). Catalysed by methionyl-tRNA formyltransferase: fmt (P6287_17455).
  L-Phenylalanine => L-Phenylalanyl-tRNA(Phe). ATP + L-Phenylalanine + tRNA(Phe) <=> AMP + Diphosphate + L-Phenylalanyl-tRNA(Phe) (R03660, EC 6.1.1.20). Catalysed by phenylalanyl-tRNA synthetase alpha chain: pheS (P6287_08455); phenylalanyl-tRNA synthetase beta chain: pheT (P6287_08460).
  L-Proline => L-Prolyl-tRNA(Pro). ATP + L-Proline + tRNA(Pro) <=> AMP + Diphosphate + L-Prolyl-tRNA(Pro) (R03661, EC 6.1.1.15). Catalysed by prolyl-tRNA synthetase: proS (P6287_04035).
  L-Serine => L-Seryl-tRNA(Ser). ATP + L-Serine + tRNA(Ser) <=> AMP + Diphosphate + L-Seryl-tRNA(Ser) (R03662, EC 6.1.1.11). Catalysed by seryl-tRNA synthetase: serS (P6287_06785).
  L-Tryptophan => L-Tryptophanyl-tRNA(Trp). ATP + L-Tryptophan + tRNA(Trp) <=> AMP + Diphosphate + L-Tryptophanyl-tRNA(Trp) (R03664, EC 6.1.1.2). Catalysed by tryptophanyl-tRNA synthetase: trpS (P6287_17845).
  L-Aspartate => L-Aspartyl-tRNA(Asp). tRNA(Asp) + L-Aspartate + ATP <=> L-Aspartyl-tRNA(Asp) + Diphosphate + AMP (R05577, EC 6.1.1.12). Catalysed by aspartyl-tRNA synthetase: aspS (P6287_10945).
  L-Glutamate => L-Glutamyl-tRNA(Glu). tRNA(Glu) + L-Glutamate + ATP <=> L-Glutamyl-tRNA(Glu) + Diphosphate + AMP (R05578, EC 6.1.1.17). Catalysed by glutamyl-tRNA synthetase: gltX (P6287_13880).
  L-Serine => L-Seryl-tRNA(Sec). ATP + L-Serine + tRNA(Sec) <=> AMP + Diphosphate + L-Seryl-tRNA(Sec) (R08218, EC 6.1.1.11). Catalysed by seryl-tRNA synthetase: serS.
  L-Seryl-tRNA(Sec) => L-Selenocysteinyl-tRNA(Sec). L-Seryl-tRNA(Sec) + Selenophosphoric acid <=> L-Selenocysteinyl-tRNA(Sec) + Orthophosphate (R08219, EC 2.9.1.1). Catalysed by L-seryl-tRNA(Ser) seleniumtransferase: selA (P6287_00355), P6287_16920.

Other genes on the map:
  P6287_13860: tRNA-Ala [K14218]
  P6287_13865: tRNA-Ala [K14218]
  P6287_14955: tRNA-Ala [K14218]
  P6287_17405: tRNA-Ala [K14218]
  P6287_18650: tRNA-Ala [K14218]
  P6287_00800: tRNA-Arg [K14219]
  P6287_05290: tRNA-Arg [K14219]
  P6287_13365: tRNA-Arg [K14219]
  P6287_15070: tRNA-Arg [K14219]
  P6287_15075: tRNA-Arg [K14219]
  P6287_15080: tRNA-Arg [K14219]
  P6287_15085: tRNA-Arg [K14219]
  P6287_11875: tRNA-Asn [K14220]
  P6287_12100: tRNA-Asn [K14220]
  P6287_12535: tRNA-Asn [K14220]
  P6287_04090: tRNA-Asp [K14221]
  P6287_04135: tRNA-Asp [K14221]
  P6287_18635: tRNA-Asp [K14221]
  P6287_07245: tRNA-Cys [K14222]
  P6287_05690: tRNA-Gln [K14223]
  P6287_05695: tRNA-Gln [K14223]
  P6287_05705: tRNA-Gln [K14223]
  P6287_05710: tRNA-Gln [K14223]
  P6287_01070: tRNA-Glu [K14224]
  P6287_01240: tRNA-Glu [K14224]
  P6287_04075: tRNA-Glu [K14224]
  P6287_19495: tRNA-Glu [K14224]
  P6287_01115: tRNA-Gly [K14225]
  P6287_07240: tRNA-Gly [K14225]
  P6287_17180: tRNA-Gly [K14225]
  P6287_17185: tRNA-Gly [K14225]
  P6287_17190: tRNA-Gly [K14225]
  P6287_00805: tRNA-His [K14226]
  P6287_14960: tRNA-Ile [K14227]
  P6287_17410: tRNA-Ile [K14227]
  P6287_18655: tRNA-Ile [K14227]
  P6287_00810: tRNA-Leu [K14228]
  P6287_02520: tRNA-Leu [K14228]
  P6287_02760: tRNA-Leu [K14228]
  P6287_03095: tRNA-Leu [K14228]
  P6287_03100: tRNA-Leu [K14228]
  P6287_03105: tRNA-Leu [K14228]
  P6287_05715: tRNA-Leu [K14228]
  P6287_07250: tRNA-Leu [K14228]
  P6287_05955: tRNA-Lys [K14229]
  P6287_05960: tRNA-Lys [K14229]
  P6287_05965: tRNA-Lys [K14229]
  P6287_13900: tRNA-Lys [K14229]
  P6287_02525: tRNA-Met [K14230]
  P6287_05700: tRNA-Met [K14230]
  P6287_05720: tRNA-Met [K14230]
  P6287_15395: tRNA-Met [K14230]
  P6287_15400: tRNA-Met [K14230]
  P6287_15405: tRNA-Met [K14230]
  P6287_16680: tRNA-Ile [K14230]
  P6287_02160: tRNA-Phe [K14231]
  P6287_16235: tRNA-Phe [K14231]
  P6287_00560: tRNA-Pro [K14232]
  P6287_00815: tRNA-Pro [K14232]
  P6287_12855: tRNA-Pro [K14232]
  P6287_07115: tRNA-Ser [K14233]
  P6287_07120: tRNA-Ser [K14233]
  P6287_11340: tRNA-Ser [K14233]
  P6287_15090: tRNA-Ser [K14233]
  P6287_01105: tRNA-Thr [K14234]
  P6287_01120: tRNA-Thr [K14234]
  P6287_17390: tRNA-Thr [K14234]
  P6287_18630: tRNA-Trp [K14235]
  P6287_01110: tRNA-Tyr [K14236]
  P6287_10485: tRNA-Tyr [K14236]
  P6287_10490: tRNA-Tyr [K14236]
  P6287_08585: tRNA-Val [K14237]
  P6287_08590: tRNA-Val [K14237]
  P6287_08595: tRNA-Val [K14237]
  P6287_13885: tRNA-Val [K14237]
  P6287_13890: tRNA-Val [K14237]
  P6287_13895: tRNA-Val [K14237]
  P6287_00230: tRNA-Sec [K14238]

This pathway is Aminoacyl-tRNA biosynthesis - Pantoea sp. X85.
KEGG pathway pane00970
Class: Genetic Information Processing > Translation
